Cardiolipin Biosynthesis CL(18:1(9Z)/18:0/16:0/18:4(6Z,9Z,12Z,15Z)) (SMP0652530)

Organism: Rattus norvegicus
Category: Metabolite Pathway / Metabolic
Propagated by homology from SMP0214422

Summary
Cardiolipin (CL) is an important component of the inner mitochondrial membrane where it constitutes about 20% of the total lipid composition. It is essential for the optimal function of numerous enzymes that are involved in mitochondrial energy metabolism (Wikipedia). Cardiolipin biosynthesis occurs mainly in the mitochondria, but there also exists an alternative synthesis route for CDP-diacylglycerol that takes place in the endoplasmic reticulum. This second route may supplement this pathway. All membrane-localized enzymes are coloured dark green in the image. First, dihydroxyacetone phosphate (or glycerone phosphate) from glycolysis is used by the cytosolic enzyme glycerol-3-phosphate dehydrogenase [NAD(+)] to synthesize sn-glycerol 3-phosphate. Second, the mitochondrial outer membrane enzyme glycerol-3-phosphate acyltransferase esterifies an acyl-group to the sn-1 position of sn-glycerol 3-phosphate to form 1-acyl-sn-glycerol 3-phosphate (lysophosphatidic acid or LPA). Third, the enzyme 1-acyl-sn-glycerol-3-phosphate acyltransferase converts LPA into phosphatidic acid (PA or 1,2-diacyl-sn-glycerol 3-phosphate) by esterifying an acyl-group to the sn-2 position of the glycerol backbone. PA is then transferred to the inner mitochondrial membrane to continue cardiolipin synthesis. Fourth, magnesium-dependent phosphatidate cytidylyltransferase catalyzes the conversion of PA into CDP-diacylglycerol. Fifth, CDP-diacylglycerol--glycerol-3-phosphate 3-phosphatidyltransferase synthesizes phosphatidylglycerophosphate (PGP). Sixth, phosphatidylglycerophosphatase and protein-tyrosine phosphatase dephosphorylates PGP to form phosphatidylglycerol (PG). Last, cardiolipin synthase catalyzes the synthesis of cardiolipin by transferring a phosphatidyl group from a second CDP-diacylglycerol to PG. It requires a divalent metal cation cofactor.

References
PMID 15057822, PMID 22673903, PMID 15489334, PMID 15632090